bsubtilis (hollowjellyfish0405/GEM-Analysis-gapseq-AlphaGEM-Zebrafish): mevalonate pathway I
Organism: an organism or community that the file does not name
4 reactions and 4 genes.

- 2 Acetyl-CoA ⇌ CoA + Acetoacetyl-CoA in the cytosol. Acetyl-CoA:acetyl-CoA C-acetyltransferase (EC 2.3.1.16, 2.3.1.9), encoded by sp_O32177_O32177 or sp_P45855_P45855.
- Isopentenyldiphosphate ⇌ DMAPP in the cytosol. Isopentenyl-diphosphate delta3-delta2-isomerase (EC 5.3.3.2), encoded by sp_P50740_P50740.
- Acetyl-CoA + Butyryl-CoA ⇌ CoA + 3-Oxohexanoyl-CoA in the cytosol. butanoyl-CoA:acetyl-CoA C-butanoyltransferase (EC 2.3.1.9, 2.3.1.16), encoded by (sp_O32177_O32177 and sp_P45855_P45855) or sp_O07618_O07618.
- Isopentenyl phosphate ⇌ DMAP in the cytosol. Isopentenyl phosphate isomerase (EC 5.3.3.2), encoded by sp_P50740_P50740.